EMBL GEMs Treponema denticola ATCC 35405: Inorganic Ion Transport and Metabolism
Organism: Treponema denticola ATCC 35405
15 reactions and 6 genes.
The model file names no subsystems; reactions are grouped by the subsystem or pathway that their identifiers have in BiGG, VMH, KEGG or MetaCyc, so a group may be only a fragment of its pathway.

reaction | equation | compartment | EC | gene rule | PMID
CD2tpp: Cadmium (+2) transport in via permease (no H+) | Cadmium [periplasm] -> Cadmium [cytosol] | several | - | - | -
CLt3_2pp: Chloride transport out via proton antiport (2:1) (periplasm) | H+ [cytosol] + 2 Chloride [periplasm] -> 2 Chloride [cytosol] + H+ [periplasm] | several | - | NP_972780.1 | -
CU2tpp: Copper transport in via permease (no H+) | Cu2+ [periplasm] -> Cu2+ [cytosol] | several | - | - | -
FDMO2: FMNH2-dependent monooxygenase (methanesulfonate) | Reduced FMN + Methanesulfonate + O2 -> Formaldehyde + FMN + H+ + H2O + Sulfite | cytosol | 1.14.14.5 | - | -
FE2abcpp: Iron (II) transport via ABC system (periplasm) | ATP [cytosol] + H2O [cytosol] + Fe2+ [periplasm] -> ADP [cytosol] + Fe2+ [cytosol] + H+ [cytosol] + Phosphate [cytosol] | several | - | NP_971430.1 | -
Kt2pp: Potassium transport in via proton symport (periplasm) | H+ [periplasm] + Potassium [periplasm] -> H+ [cytosol] + Potassium [cytosol] | several | - | NP_970704.1 | -
MG2uabcpp: Magnesium (Mg+2) ABC transporter (ubtake, periplasm) | ATP [cytosol] + H2O [cytosol] + Magnesium [periplasm] -> ADP [cytosol] + H+ [cytosol] + Magnesium [cytosol] + Phosphate [cytosol] | several | 3.6.3.2 | NP_971473.1 or NP_973316.1 | -
N2Otpp: Nitrious oxide transport (diffusion) | Nitrous oxide [periplasm] <-> Nitrous oxide [cytosol] | several | - | none (spontaneous) | -
NH4tpp: Ammonia reversible transport (periplasm) | Ammonium [periplasm] <-> Ammonium [cytosol] | several | - | none (spontaneous) | -
NI2t3pp: Nickle (Ni+2) transport out via proton antiport (periplasm) | Nickel [cytosol] + H+ [periplasm] -> H+ [cytosol] + Nickel [periplasm] | several | - | - | -
SALCHS4FEabcpp: Salmochelin S4 Fe III transport via ABC system periplasm | ATP [cytosol] + H2O [cytosol] + Salmochelin-S4-Fe-III [periplasm] -> ADP [cytosol] + H+ [cytosol] + Phosphate [cytosol] + Salmochelin-S4-Fe-III [cytosol] | several | - | - | -
SALCHS4FER1: Salmochelin S4 Fe III reduction Fe III unloading | FADH2 + 2 Salmochelin-S4-Fe-III -> FAD + 2 Fe2+ + 2 H+ + 2 Salmochelin-S4 | cytosol | - | - | -
SALCHS4tex: Salmochelin S4 transport secretion periplasm | H+ [periplasm] + Salmochelin-S4 [periplasm] -> H+ [cytosol] + Salmochelin-S4 [extracellular space] | several | - | - | -
SO4t2pp: Sulfate transport in via proton symport (periplasm to cytoplasm) | H+ [periplasm] + Sulfate [periplasm] -> H+ [cytosol] + Sulfate [cytosol] | several | - | - | -
ZN2abcpp: Zinc (Zn+2) ABC transporter, efflux (periplasm) | ATP [cytosol] + H2O [cytosol] + Zinc [cytosol] -> ADP [cytosol] + H+ [cytosol] + Phosphate [cytosol] + Zinc [periplasm] | several | 3.6.3.5 | NP_971990.1 | -